Urea cycle in Klebsiella pneumoniae subsp pneumoniae KPNIH1
Subsystem of AGORA2 Klebsiella pneumoniae subsp pneumoniae KPNIH1, a genome-scale metabolic model of Klebsiella pneumoniae subsp pneumoniae KPNIH1, version 2.01. It holds 8 reactions and 18 genes.
Reactions are grouped by the subsystem they have in other AGORA2 strains.

1. N-acetylglutamate synthase (ACGS), EC 2.3.1.1
   Acetyl-CoA + L-glutamate => N-acetyl-L-glutamate(2-) + CoA + H+  (cytoplasm)
   Genes: 1087440.3.4003_1.peg

2. Acetylornithine deacetylase, reversible (ACODAr), EC 3.5.1.14, 3.5.1.16
   N(2)-acetyl-L-ornithine + H2O <=> Acetate + Ornithine  (cytoplasm)
   Genes: 1087440.3.2001.peg or 1087440.3.2082_14.peg or 1087440.3.2588_10.peg or 1087440.3.3827_10.peg or 1087440.3.4312_14.peg

3. Glycine Amidinotransferase, Cytosolic (GLYAMDTRc), EC 2.1.4.1
   L-arginine + Glycine <=> guanidinoacetic acid + Ornithine  (cytoplasm)
   Genes: WP_002887897.1 or KPNIH1_RS00495 or WP_002913732.1 or KPNIH1_RS03845 or KPNIH1_RS19525

4. ornithine carbamoyltransferase (OCBT), EC 2.1.3.3
   Carbamoyl phosphate + Ornithine <=> L-citrulline + H+ + phosphate  (cytoplasm)
   Genes: 1087440.3.4888_21.peg

5. Ornithine Decarboxylase (ORNDC), EC 4.1.1.17
   H+ + Ornithine => CO2 + Putrescine  (cytoplasm)
   Genes: WP_004151766.1 or KPNIH1_RS22985 or KPNIH1_RS22215 or WP_002915990.1

6. Spermidine Synthase (SPMS), EC 2.5.1.16
   S-Adenosylmethioninamine + Putrescine => 5-Methylthioadenosine + H+ + Spermidine  (cytoplasm)
   Genes: KPNIH1_RS04490

7. N-acetyl-g-glutamyl-phosphate reductase (AGPR), EC 1.2.1.38
   2-acetamido-5-oxopentanoate + NADP+ + phosphate <=> N-acetyl-L-gamma-glutamyl phosphate(3-) + H+ + NADPH  (cytoplasm)
   Genes: 1087440.3.3563_5.peg

8. L-Glutamate 5-Semialdehyde Dehydratase (Spontaneous) (G5SADs)
   L-Glutamate 5-semialdehyde => 1-Pyrroline-5-carboxylate + H2O + H+  (cytoplasm)